One subsystem of 525381.4 (emmamglass/PATHGENN), a genome-scale metabolic model of Streptococcus pneumoniae TCH8431/19A: 55 reactions and 47 genes.
The model file names no subsystems; reactions are grouped by the subsystem or pathway that their identifiers have in BiGG, VMH, KEGG or MetaCyc, so a group may be only a fragment of its pathway.
Gene identifiers with a prefix, such as ttn:TTX_1445, appear to be sequence matches in KEGG and can belong to other species.

- UppppU + H2O => UTP + H+ + UMP in the cytosol. P1,P4-Bis(5'-Uridyl)-Tetraphosphate Uridylohydrolase (EC 3.6.1.17), encoded by ttn:TTX_1445.
- UTP + Cytidine <=> UDP + CMP + H+ in the cytosol. UTP:cytidine 5'-phosphotransferase (EC 2.7.1.48), encoded by spn:SP_1208 or spd:SPD_0191.
- UTP + Uridine <=> UDP + H+ + UMP in the cytosol. UTP:uridine 5'-phosphotransferase (EC 2.7.1.48), encoded by spn:SP_1208 or spd:SPD_0191.
- ITP + Uridine <=> IDP + H+ + UMP in the cytosol. ITP:uridine 5'-phosphotransferase (EC 2.7.1.48), encoded by spn:SP_1208 or spd:SPD_0191.
- ITP + Cytidine <=> CMP + H+ + IDP in the cytosol. ITP:cytidine 5'-phosphotransferase (EC 2.7.1.48), encoded by spn:SP_1208 or spd:SPD_0191.
- dUTP + Uridine <=> dUDP + H+ + UMP in the cytosol. dUTP:uridine 5'-phosphotransferase (EC 2.7.1.48), encoded by spn:SP_1208 or spd:SPD_0191.
- dGTP + Uridine <=> dGDP + H+ + UMP in the cytosol. dGTP:uridine 5'-phosphotransferase (EC 2.7.1.48), encoded by spn:SP_1208 or spd:SPD_0191.
- GTP + Uridine <=> GDP + H+ + UMP in the cytosol. GTP:uridine 5'-phosphotransferase (EC 2.7.1.48), encoded by spn:SP_1208 or spd:SPD_0191.
- Uridine + dCTP <=> H+ + UMP + dCDP in the cytosol. dCTP:uridine 5'-phosphotransferase (EC 2.7.1.48), encoded by spn:SP_1208 or spd:SPD_0191.
- Uridine + TTP <=> H+ + UMP + dTDP in the cytosol. dTTP:uridine 5'-phosphotransferase (EC 2.7.1.48), encoded by spn:SP_1208 or spd:SPD_0191.
- ATP + Uridine <=> ADP + H+ + UMP in the cytosol. ATP:uridine 5'-phosphotransferase (EC 2.7.1.48), encoded by spn:SP_1208 or spd:SPD_0191.
- dATP + Uridine <=> H+ + UMP + dADP in the cytosol. dATP:uridine 5'-phosphotransferase (EC 2.7.1.48), encoded by spn:SP_1208 or spd:SPD_0191.
- ATP + H+ + UMP <=> ADP + UDP in the cytosol. Ump Kinase (EC 2.7.4.14, 2.7.4.22, 2.7.4.4), encoded by spd:SPD_0834 or spx:SPG_1527.
- dATP + Cytidine <=> CMP + H+ + dADP in the cytosol. dATP:cytidine 5'-phosphotransferase (EC 2.7.1.48), encoded by spn:SP_1208 or spd:SPD_0191.
- TTP + Cytidine <=> dTDP + CMP + H+ in the cytosol. dTTP:cytidine 5'-phosphotransferase (EC 2.7.1.48), encoded by spn:SP_1208 or spd:SPD_0191.
- ATP + dTDP <=> ADP + TTP in the cytosol. Dtdp Phosphotransferase (EC 2.7.4.6), encoded by spn:SP_1959.
- dTMP + ATP + H+ <=> ADP + dTDP in the cytosol. Thymidylate Kinase (EC 2.7.4.12, 2.7.4.13, 2.7.4.9), encoded by snt:SPT_1265 or plan:A1s21148_00165.
- dCTP + Cytidine <=> CMP + dCDP + H+ in the cytosol. dCTP:cytidine 5'-phosphotransferase (EC 2.7.1.48), encoded by spn:SP_1208 or spd:SPD_0191.
- CDP + trdrd <=> H2O + dCDP + trdox in the cytosol. 2'-Deoxycytidine diphosphate:oxidized-thioredoxin 2'-oxidoreductase (EC 1.17.4.1), encoded by abi:Aboo_1160 or snt:SPT_1043 or cmu:TC_0214 or jpo:G7058_09485 or spn:SP_1179.
- ATP + dCDP <=> ADP + dCTP in the cytosol. Dcdp Phosphotransferase (EC 2.7.4.6), encoded by spn:SP_1959.
- ATP + H+ + dCMP <=> ADP + dCDP in the cytosol. Cytidylate Kinase (EC 2.7.4.14, 2.7.4.25), encoded by spx:SPG_1527.
- trdrd + UDP <=> trdox + H2O + dUDP in the cytosol. 2'-Deoxyuridine 5'-diphosphate:oxidized-thioredoxin (EC 1.17.4.1), encoded by abi:Aboo_1160 or snt:SPT_1043 or cmu:TC_0214 or jpo:G7058_09485 or spn:SP_1179.
- dUTP + Cytidine <=> CMP + H+ + dUDP in the cytosol. dUTP:cytidine 5'-phosphotransferase (EC 2.7.1.48), encoded by spn:SP_1208 or spd:SPD_0191.
- ATP + dUDP <=> ADP + dUTP in the cytosol. Dudp Phosphotransferase (EC 2.7.4.6), encoded by spn:SP_1959.
- H2O + dUTP => dUMP + PPi + 2 H+ in the cytosol. Dutp Pyrophosphatase (EC 3.6.1.19, 3.6.1.23), encoded by sjj:SPJ_1785 or spn:SP_0021 or ntr:B0W44_04475 or htq:FRZ44_51300.
- ATP + H+ + dUMP <=> ADP + dUDP in the cytosol. ATP:dUMP phosphotransferase (EC 2.7.4.4, 2.7.4.9), encoded by snt:SPT_1265 or plan:A1s21148_00165.
- dCMP + H2O + H+ <=> NH3 + dUMP in the cytosol. Dcmp Aminohydrolase (EC 3.5.4.12), encoded by spn:SP_0744.
- ATP + Deoxyuridine <=> ADP + H+ + dUMP in the cytosol. ATP:deoxyuridine 5'-phosphotransferase (EC 2.7.1.21), encoded by spw:SPCG_0997.
- 5-10-Methylenetetrahydrofolate + dUMP => dTMP + Dihydrofolate in the cytosol. 5,10-Methylenetetrahydrofolate:dUMP C-methyltransferase (EC 2.1.1.45), encoded by spn:SP_0669.
- Thymidine + ATP <=> dTMP + ADP + H+ in the cytosol. ATP:thymidine 5'-phosphotransferase (EC 2.7.1.21), encoded by spw:SPCG_0997.
- NADPH + H+ + trdox <=> NADP + trdrd in the cytosol. Thioredoxin Reductase (Nadph) (EC 1.6.4.5, 1.8.1.9), encoded by snt:SPT_0817 or msal:DSM43276_02439 or bprc:D521_1445 or sphe:GFH32_17950 or pasa:BAOM_2122.
- dGTP + Cytidine <=> CMP + H+ + dGDP in the cytosol. dGTP:cytidine 5'-phosphotransferase (EC 2.7.1.48), encoded by spn:SP_1208 or spd:SPD_0191.
- ATP + UDP <=> ADP + UTP in the cytosol. ATP:UDP phosphotransferase (EC 2.7.4.6), encoded by spn:SP_1959.
- H2O + ATP + L-Glutamine + UTP => ADP + Phosphate + L-Glutamate + CTP + 2 H+ in the cytosol. CTP synthase (EC 6.3.4.2), encoded by spd:SPD_0442.
- ATP + CDP <=> ADP + CTP in the cytosol. ATP:CDP phosphotransferase (EC 2.7.4.6), encoded by spn:SP_1959.
- ATP + NH3 + UTP => ADP + Phosphate + CTP + 2 H+ in the cytosol. Utp:Ammonia Ligase (Adp-Forming) (EC 6.3.4.2), encoded by spd:SPD_0442.
- Deoxycytidine + H2O + H+ <=> Deoxyuridine + NH3 in the cytosol. Deoxycytidine aminohydrolase (EC 3.5.4.14, 3.5.4.5), encoded by fpr:FP2_09840 or snt:SPT_1359 or sans:DK43_08140 or sagp:V193_04415.
- Phosphate + Deoxyuridine <=> Uracil + deoxyribose-1-phosphate in the cytosol. deoxyuridine:orthophosphate 2-deoxy-D-ribosyltransferase (EC 2.4.2.1, 2.4.2.23, 2.4.2.3), encoded by psyt:DSAG12_03462 or spd:SPD_0730 or snt:SPT_1361 or snt:SPT_1371.
- Phosphate + Uridine <=> Uracil + Ribose 1-phosphate in the cytosol. Uridine:Phosphate Alpha-D-Ribosyltransferase (EC 2.4.2.2, 2.4.2.3), encoded by psyt:DSAG12_03462 or snt:SPT_1361.
- Uracil + PRPP => PPi + H+ + UMP in the cytosol. UMP diphosphorylase (EC 2.4.2.9), encoded by spd:SPD_0649 or spn:SP_1278.
- Cytosine + Ribose 1-phosphate => Phosphate + Cytidine in the cytosol. Cytidine:orthophosphate alpha-D-ribosyltransferase (EC 2.4.2.2), encoded by snt:SPT_1361.
- Cytidine + H2O + H+ <=> Uridine + NH3 in the cytosol. Cytidine Deaminase (EC 3.5.4.5), encoded by fpr:FP2_09840 or snt:SPT_1359 or sans:DK43_08140 or sagp:V193_04415.
- ATP + Cytidine <=> ADP + CMP + H+ in the cytosol. ATP:cytidine 5'-phosphotransferase (EC 2.7.1.-, 2.7.1.213, 2.7.1.48), encoded by spn:SP_1208 or spd:SPD_0191.
- GTP + Cytidine <=> GDP + CMP + H+ in the cytosol. GTP:cytidine 5'-phosphotransferase (EC 2.7.1.-, 2.7.1.48), encoded by spn:SP_1208 or spd:SPD_0191.
- Phosphate + Thymidine <=> Thymine + deoxyribose-1-phosphate in the cytosol. Thymidine:Phosphate Deoxy-Alpha-D-Ribosyltransferase (EC 2.4.2.2, 2.4.2.4), encoded by snt:SPT_1361.
- 2'-Deoxy-5-hydroxymethylcytidine-5'-diphosphate + ATP <=> 2'-Deoxy-5-hydroxymethylcytidine-5'-triphosphate + ADP in the cytosol. Atp:2'-Deoxy-5-Hydroxymethylcytidine-5'-Diphosphate Phosphotransferase (EC 2.7.4.6), encoded by spn:SP_1959.
- H2O + 2 ATP + L-Glutamine + H2CO3 => Carbamoylphosphate + 2 ADP + Phosphate + L-Glutamate + 2 H+ in the cytosol. CARBPSYN-RXN (EC 6.3.5.5), encoded by spn:SP_1275 or haxi:HAALTHF_04080n or spn:SP_1276.
- L-Aspartate + Carbamoylphosphate => Phosphate + H+ + N-Carbamoyl-L-aspartate in the cytosol. ASPCARBTRANS-RXN (EC 2.1.3.2), encoded by spw:SPCG_1241.
- N-Carbamoyl-L-aspartate + H+ <=> H2O + S-Dihydroorotate in the cytosol. Dihydroorotase (EC 3.5.2.3), encoded by sne:SPN23F10700.
- S-Dihydroorotate + NAD <=> Orotate + NADH + H+ in the cytosol. (S)-Dihydroorotate:Nad+ Oxidoreductase (EC 1.3.1.14, 1.3.3.2), encoded by pmx:PERMA_0405 or spn:SP_0964.
- Orotidylic acid + PPi + H+ <=> PRPP + Orotate in the cytosol. OPRT (EC 2.4.2.10), encoded by spn:SP_0702.
- O2 + S-Dihydroorotate => H2O2 + Orotate in the cytosol. Dihydroorotate Dehydrogenase (Ambiguous) (EC 1.3.3.1, 1.3.98.1), encoded by spn:SP_0764.
- Hydracrylic acid + NADP <=> 3-Oxopropanoate + NADPH + H+ in the cytosol. 3-Hydroxypropionate:Nadp+ Oxidoreductase (EC 1.1.1.-, 1.1.1.298), encoded by snt:SPT_1858.
- ATP + CMP + H+ <=> ADP + CDP in the cytosol. Cytidylate Kinase (EC 2.7.4.14, 2.7.4.25), encoded by spx:SPG_1527.
- H+ + Orotidylic acid => CO2 + UMP in the cytosol. ODCase (EC 4.1.1.23), encoded by spx:SPG_0631.

Subsystem: Pyrimidine metabolism